Taurine and hypotaurine metabolism in an organism or community that the file does not name
Subsystem of PR_LR_Cellulose (itsamit/BovineGut), a genome-scale metabolic model of an organism or community that the file does not name. It holds 5 reactions and 5 genes.
The model file names no subsystems; reactions are grouped by the subsystem or pathway that their identifiers have in BiGG, VMH, KEGG or MetaCyc, so a group may be only a fragment of its pathway.

1. ATP:acetate phosphotransferase, EC 2.7.2.1, 2.7.2.15
   ATP + Acetate <-> Acetylphosphate + ADP  (c0lr)
   Genes: fig|6666666.1104740.peg.1478 or fig|6666666.1104740.peg.533

2. acetyl CoA phosphate acetyltransferase, EC 2.3.1.8
   Phosphate + Acetyl-CoA -> CoA + Acetylphosphate  (c0lr)
   Genes: fig|6666666.1104740.peg.2004 Closed in the default model.

3. acetyl CoA phosphate acetyltransferase, EC 2.3.1.8
   Phosphate + Acetyl-CoA <-> CoA + Acetylphosphate  (c0pr)
   Genes: fig|6666666.670881.peg.2371

4. ATP:acetate phosphotransferase, EC 2.7.2.1, 2.7.2.15
   Acetylphosphate + ADP -> ATP + Acetate  (c0pr)
   Genes: fig|6666666.670881.peg.2370

5. Taurine:2-oxoglutarate aminotransferase, EC 2.6.1.55
   2-Oxoglutarate + Taurine <-> Sulfoacetaldehyde + L-Glutamate  (c0pr)

Genes: fig|6666666.1104740.peg.1478, fig|6666666.1104740.peg.533, fig|6666666.1104740.peg.2004, fig|6666666.670881.peg.2370, fig|6666666.670881.peg.2371